Sulfur Cysteine and methionine metabolism in Synechocystis sp. PCC 6803
Subsystem of iSynCJ816 (knicos/GEM), a genome-scale metabolic model of Synechocystis sp. PCC 6803. It holds 26 reactions and 29 genes.

- ATP + H+ + Sulfate -> Adenylyl sulfate + Diphosphate in the cytosol. sulfate adenylyltransferase (EC 2.7.7.4), encoded by slr1165.
- Adenylyl sulfate + ATP -> ADP + H+ + 3''-Phosphoadenylyl sulfate in the cytosol. adenylyl-sulfate kinase (EC 2.7.1.25), encoded by slr0676.
- 3''-Phosphoadenylyl sulfate + Thioredoxin -> 2 H+ + Adenosine 3'',5''-bisphosphate + Sulfite + Thioredoxin disulfide in the cytosol. phosphoadenylyl-sulfate reductase (thioredoxin) (EC 1.8.4.8), encoded by slr1791.
- H2O + Adenosine 3'',5''-bisphosphate -> AMP + Orthophosphate in the cytosol. 3'',5''-bisphosphate nucleotidase (EC 1.3.3.7), encoded by sll0895.
- 6 Reduced ferredoxin + 8 H+ + Sulfite -> 6 Oxidized ferredoxin + 3 H2O + Hydrogen sulfide in the cytosol. ferredoxin-sulfite reductase (EC 1.8.7.1), encoded by slr0963.
- O-Acetyl-L-serine + Hydrogen sulfide -> Acetate + L-Cysteine + H+ in the cytosol. cysteine synthase (EC 2.5.1.47), encoded by sll0712 or slr1842.
- L-Cysteine [cytosol] + Cysteine enzyme [cytosol] -> L-Alanine [cytosol] + Sulfocysteine enzyme [cytosolicMembrane]. L-cysteine sulfurtransferase (EC 2.8.1.7), encoded by sll0704 or slr0077 or slr0387.
- ATP + L-Cysteine + tRNA(Cys) -> AMP + L-Cysteinyl-tRNA(Cys) + Diphosphate in the cytosol. Cysteinyl-tRNA synthetase (EC 6.1.1.16), encoded by slr0958.
- 2-Oxoglutarate + L-Cysteine <-> L-Glutamate + Mercaptopyruvate in the cytosol. cysteine transaminase (EC 2.6.1.1), encoded by sll0402.
- 3-Phosphonooxypyruvate + L-Glutamate <-> 2-Oxoglutarate + O-Phospho-L-serine in the cytosol. phosphoserine aminotransferase (EC 2.6.1.52), encoded by sll1559.
- H2O + O-Phospho-L-serine -> 2 H+ + Orthophosphate + L-Serine in the cytosol. O-phospho-L-serine phosphohydrolase (EC 3.1.3.3), encoded by slr1124.
- Acetyl-CoA + L-Serine -> O-Acetyl-L-serine + CoA in the cytosol. serine O-acetyltransferase, irreversible (EC 2.3.1.30), encoded by slr1348.
- Hydrogen cyanide + Mercaptopyruvate <-> H+ + Pyruvate + Thiocyanate in the cytosol. sulfurtransferase (mercaptopyruvate) (EC 2.8.1.1, 2.8.1.2), encoded by slr1184.
- Cyanide ion + Thiosulfate <-> Sulfite + Thiocyanate in the cytosol. sulfurtransferase (thiosulfate) (EC 2.8.1.1, 2.8.1.2), encoded by slr1184.
- O-Acetyl-L-homoserine + Hydrogen sulfide -> Acetate + H+ + L-Homocysteine in the cytosol. O-Acetyl-L-homoserine acetate-lyase (adding methanethiol) (EC 2.5.1.49), no gene assigned.
- 5-Methyltetrahydrofolate + L-Homocysteine -> H+ + L-Methionine + Tetrahydrofolate in the cytosol. methionine synthase irreversible (EC 2.1.1.13), encoded by slr0212.
- ATP + H2O + L-Methionine -> S-Adenosyl-L-methionine + Orthophosphate + Diphosphate in the cytosol. methionine adenosyltransferase (EC 2.5.1.6), encoded by sll0927.
- S-Adenosyl-L-methionine + DNA cytosine -> S-Adenosyl-L-homocysteine + DNA 5-methylcytosine + H+ in the cytosol. DNA (cytosine-5-)-methyltransferase (EC 2.1.1.37), encoded by slr0214.
- S-Adenosyl-L-homocysteine + H2O -> Adenosine + L-Homocysteine in the cytosol. adenosylhomocysteinase (EC 3.3.1.1), encoded by sll1234.
- ATP + L-Methionine + tRNA(Met) -> AMP + L-Methionyl-tRNA + Diphosphate in the cytosol. Methionyl-tRNA synthetase (EC 6.1.1.10), encoded by slr0649.
- 10-Formyltetrahydrofolate + L-Methionyl-tRNA -> N-Formylmethionyl-tRNA + H+ + Tetrahydrofolate in the cytosol. Methionyl-tRNA formyltransferase (EC 2.1.2.9), encoded by slr0070.
- H2O + 3''-Phosphoadenylyl sulfate -> Adenylyl sulfate + Orthophosphate in the cytosol. phosphoadenylate 3'-nucleotidase (EC 3.1.3.7), encoded by sll0895.
- Acetyl-CoA + L-Homoserine -> O-Acetyl-L-homoserine + CoA in the cytosol. homoserine O-trans-acetylase (EC 2.3.1.31), no gene assigned.
- Cys-Gly + H2O -> L-Cysteine + Glycine in the cytosol. L-cysteinylglycine dipeptidase (EC 3.4.11.1, 3.4.11.2, 3.4.11.23), encoded by sll1343 and sll2001 and slr0918 and slr0786 and sll0555.
- 5''-Methylthioadenosine + Orthophosphate -> S-Methyl-5-thio-D-ribose 1-phosphate + Adenine in the cytosol. 5''-methylthioadenosine phosphorylase (EC 2.4.2.28), encoded by sll0135.
- S-Methyl-5-thio-D-ribose 1-phosphate <-> S-Methyl-5-thio-D-ribulose 1-phosphate in the cytosol. 5-methylthioribose-1-phosphate isomerase (EC 5.3.1.23), encoded by slr1938.